One subsystem of AGORA 1.03 Rhodococcus equi ATCC 33707, a genome-scale metabolic model of Rhodococcus equi ATCC 33707: 26 reactions and 32 genes.

1. 3-hydroxycinnamate hydroxylase, EC 1.14.13.127
   3-hydroxycinnamic acid + H+ + NADH + O2 → 2,3-dihydroxicinnamic acid + H2O + NAD+  (cytosol)
   Genes: g.26854.CDS.3602

2. 2,3-dihydroxycinnamate 1,2-dioxygenase, EC 1.13.11.16
   2,3-dihydroxicinnamic acid + O2 → H+ + 2-hydroxy-6-ketononatrienedioate  (cytosol)
   Genes: ((g.26854.CDS.2575 or g.26854.CDS.3770)) or ((g.26854.CDS.10))

3. 3-(3-hydroxy-phenyl)propionate hydroxylase, EC 1.14.13.127
   3-(3-hydroxy-phenyl)propionate + H+ + NADH + O2 → 3-(2,3-Dihydroxyphenyl)propanoate + H2O + NAD+  (cytosol)
   Genes: g.26854.CDS.3602

4. 2,3-dihydroxypheylpropionate 1,2-dioxygenase, EC 1.13.11.16
   3-(2,3-Dihydroxyphenyl)propanoate + O2 → H+ + 2-Hydroxy-6-oxonona-2,4-diene-1,9-dioate  (cytosol)
   Genes: ((g.26854.CDS.2575 or g.26854.CDS.3770)) or ((g.26854.CDS.10))

5. 3-deoxy-D-arabino-heptulosonate 7-phosphate synthetase, EC 2.5.1.54
   D-Erythrose 4-phosphate + H2O + Phosphoenolpyruvate → 2-Dehydro-3-deoxy-D-arabino-heptonate 7-phosphate + phosphate  (cytosol)
   Genes: (g.26854.CDS.4133) and (g.26854.CDS.2354)

6. 3-dehydroquinate synthase, EC 4.2.3.4
   2-Dehydro-3-deoxy-D-arabino-heptonate 7-phosphate → 3-Dehydroquinate + phosphate  (cytosol)
   Genes: g.26854.CDS.684

7. 3-dehydroquinate dehydratase, irreversible, EC 4.2.1.10
   3-Dehydroquinate → 3-Dehydroshikimate + H2O  (cytosol)
   Genes: g.26854.CDS.541

8. shikimate dehydrogenase, EC 1.1.1.25, 1.1.1.282
   3-Dehydroshikimate + H+ + NADPH ⇌ NADP+ + Shikimate  (cytosol)
   Genes: ((g.26854.CDS.68)) or ((g.26854.CDS.3333)) or ((g.26854.CDS.1377))

9. shikimate kinase, EC 2.7.1.71
   ATP + Shikimate → ADP + H+ + Shikimate 5-phosphate  (cytosol)
   Genes: 525370.3.peg.36

10. 3-phosphoshikimate 1-carboxyvinyltransferase, EC 2.5.1.19
   Phosphoenolpyruvate + Shikimate 5-phosphate ⇌ 5-O-(1-Carboxyvinyl)-3-phosphoshikimate + phosphate  (cytosol)
   Genes: 525370.3.peg.3128

11. chorismate synthase, EC 4.2.3.5
   5-O-(1-Carboxyvinyl)-3-phosphoshikimate → chorismate + phosphate  (cytosol)
   Genes: 525370.3.peg.37

12. chorismate mutase, EC 5.4.99.5
   chorismate → Prephenate  (cytosol)
   Genes: 525370.3.peg.1326 or 525370.3.peg.3766

13. L-arogenate:2-oxoglutarate aminotransferase
   L-Arogenate + Oxaloacetate ⇌ L-aspartate(1-) + Prephenate  (cytosol)
   Genes: 525370.3.peg.1347 or 525370.3.peg.1905 or 525370.3.peg.2500 or 525370.3.peg.3025 or 525370.3.peg.4662 or 525370.3.peg.4780 or 525370.3.peg.685

14. prephenate dehydratase, EC 4.2.1.51, 4.2.1.91
   H+ + Prephenate → CO2 + H2O + keto-phenylpyruvate  (cytosol)
   Genes: 525370.3.peg.4967

15. Phenylalanine Transaminase, EC 2.6.1.1, 2.6.1.5, 2.6.1.57
   2-Oxoglutarate + L-phenylalanine ⇌ L-glutamate(1-) + keto-phenylpyruvate  (cytosol)
   Genes: 525370.3.peg.1905 or 525370.3.peg.2500 or 525370.3.peg.4662

16. Phenylpyruvate:Oxygen Oxidoreductase (Hydroxylating, Decarboxylating), EC 1.13.11.27
   O2 + keto-phenylpyruvate → 2-Hydroxyphenylacetate + CO2  (cytosol)
   Genes: ((g.26854.CDS.573)) or ((g.26854.CDS.573))

17. 2,3-dihydroxycinnamate dehydrogenase, EC 1.3.1.87
   cis-3-(3-carboxyethenyl)-3,5-cyclohexadiene-1,2-diol + NAD+ → 2,3-dihydroxicinnamic acid + H+ + NADH  (cytosol)
   Genes: g.26854.CDS.3354

18. Melilotate 3-monooxygenase
   H+ + Melilotate + NADH + O2 → 3-(2,3-Dihydroxyphenyl)propanoate + H2O + NAD+  (cytosol)
   Genes: g.26854.CDS.3602

19. 2-oxopent-4-enoate hydratase, EC 4.2.1.80
   H2O + 2-Oxopent-4-enoate → 4-Hydroxy-2-oxopentanoate  (cytosol)
   Genes: ((g.26854.CDS.3972)) or ((g.26854.CDS.2685))

20. 4-hydroxy-2-oxopentanoate aldolase, EC 4.1.2, 4.1.2.n4, 4.1.3.39
   4-Hydroxy-2-oxopentanoate → acetaldehyde + pyruvate  (cytosol)
   Genes: ((g.26854.CDS.4336)) or ((g.26854.CDS.4336))

21. Phenylacetate Coenzyme A Ligase, EC 6.2.1.30
   ATP + CoA + phenylacetate → AMP + phenylacetyl-CoA(4-) + Diphosphate  (cytosol)
   Genes: g.26854.CDS.737

22. predicted multicomponent oxygenase/reductase subunit for phenylacetic acid degradation
   H2O + O2 + phenylacetyl-CoA(4-) → cis-dihydrodiol derivative of phenylacetyl-CoA  (cytosol)

23. Beta-ketoadipyl-CoA thiolase
   CoA + cis-dihydrodiol derivative of phenylacetyl-CoA + H2O → Acetyl-CoA + 3-hydroxyadipyl-CoA  (cytosol)

24. L-Phenylalanine Carboxy-Lyase, EC 4.1.1.28, 4.1.1.53
   H+ + L-phenylalanine → CO2 + 2-phenylethanaminium  (cytosol)
   Genes: g.26854.CDS.4178

25. Phenylpropanoate Dioxygenase, EC 1.14.12.19
   H+ + NADH + O2 + Phenylpropanoate → cis-3-(3-carboxyethyl)-3,5-cyclohexadiene-1,2-diol + NAD+  (cytosol)
   Genes: g.26854.CDS.2991

26. 2,3-dihydroxyphenylpropionate dehydrogenase, EC 1.3.1.87
   cis-3-(3-carboxyethyl)-3,5-cyclohexadiene-1,2-diol + NAD+ → 3-(2,3-Dihydroxyphenyl)propanoate + H+ + NADH  (cytosol)
   Genes: g.26854.CDS.3354

Genes: g.26854.CDS.3602, 525370.3.peg.1326, 525370.3.peg.3766, 525370.3.peg.37, g.26854.CDS.4133, g.26854.CDS.2354, g.26854.CDS.3354, g.26854.CDS.2575, g.26854.CDS.3770, g.26854.CDS.10, g.26854.CDS.684, g.26854.CDS.541, g.26854.CDS.4336, 525370.3.peg.1347, 525370.3.peg.1905, 525370.3.peg.2500, 525370.3.peg.3025, 525370.3.peg.4662, 525370.3.peg.4780, 525370.3.peg.685, g.26854.CDS.3972, g.26854.CDS.2685, g.26854.CDS.737, g.26854.CDS.4178, 525370.3.peg.4967, g.26854.CDS.573, g.26854.CDS.2991, 525370.3.peg.3128, g.26854.CDS.68, g.26854.CDS.3333, g.26854.CDS.1377, 525370.3.peg.36

Subsystem: Phenylalanine metabolism